A KEGG organism pathway
Organism: Escherichia coli O18:K1:H7 UTI89 (UPEC) (Prokaryotes > Bacteria > Enterobacteria > Escherichia)
The steps and any description are KEGG's general ones. This genome's genes are matched to them by orthology.

Reaction sequence 1:
1) ADP => dADP. dADP + Thioredoxin disulfide + H2O <=> Thioredoxin + ADP (R02017, EC 1.17.4.1). Catalysed by ribonucleoside-diphosphate reductase alpha chain: nrdA (UTI89_C2515), nrdE (UTI89_C3035); ribonucleoside-diphosphate reductase beta chain: nrdB (UTI89_C2516), nrdF (UTI89_C3036).
2) dADP <=> dATP. ATP + dADP <=> ADP + dATP (R01137, EC 2.7.4.6). Catalysed by nucleoside-diphosphate kinase: ndk (UTI89_C2840).
3) New starting compound: GDP => dGDP. dGDP + Thioredoxin disulfide + H2O <=> GDP + Thioredoxin (R02019, EC 1.17.4.1). Catalysed by ribonucleoside-diphosphate reductase alpha chain: nrdA, nrdE; ribonucleoside-diphosphate reductase beta chain: nrdB, nrdF.
4) dGDP <=> dGTP. ATP + dGDP <=> ADP + dGTP (R01857, EC 2.7.4.6). Catalysed by nucleoside-diphosphate kinase: ndk.
5) New starting compound: CDP => dCDP. dCDP + Thioredoxin disulfide + H2O <=> Thioredoxin + CDP (R02024, EC 1.17.4.1). Catalysed by ribonucleoside-diphosphate reductase alpha chain: nrdA, nrdE; ribonucleoside-diphosphate reductase beta chain: nrdB, nrdF.
6) dCDP <=> dCTP. ATP + dCDP <=> ADP + dCTP (R02326, EC 2.7.4.6). Catalysed by nucleoside-diphosphate kinase: ndk.
7) New starting compound: UDP <=> dUDP. dUDP + Thioredoxin disulfide + H2O <=> Thioredoxin + UDP (R02018, EC 1.17.4.1). Catalysed by ribonucleoside-diphosphate reductase alpha chain: nrdA, nrdE; ribonucleoside-diphosphate reductase beta chain: nrdB, nrdF.
8) dUDP <=> dUTP. ATP + dUDP <=> ADP + dUTP (R02331, EC 2.7.4.6). Catalysed by nucleoside-diphosphate kinase: ndk.

Reaction sequence 2:
1) UDP <=> dUDP. Reaction R02018 (nrdA, nrdE, nrdB, nrdF), as in step 7 of reaction sequence 1.
2) dUDP <=> dUTP. Reaction R02331 (ndk), as in step 8 of reaction sequence 1.
3) dUTP => dUMP. dUTP + H2O <=> dUMP + Diphosphate (R02100, EC 3.6.1.23). Catalysed by dUTP diphosphatase: dut (UTI89_C4184).
4) dUMP => dTMP. dUMP + 5,10-Methylenetetrahydrofolate <=> Dihydrofolate + dTMP (R02101, EC 2.1.1.45). Catalysed by thymidylate synthase: thyA (UTI89_C3229).
5) dTMP => dTDP. ATP + dTMP <=> ADP + dTDP (R02094, EC 2.7.4.9). Catalysed by dTMP kinase: tmk (UTI89_C1225).
6) dTDP <=> dTTP. ATP + dTDP <=> ADP + dTTP (R02093, EC 2.7.4.6). Catalysed by nucleoside-diphosphate kinase: ndk.

Reaction sequence 3:
1) IMP => Xanthosine 5'-phosphate. IMP + NAD+ + H2O <=> Xanthosine 5'-phosphate + NADH + H+ (R01130, EC 1.1.1.205). Catalysed by IMP dehydrogenase: guaB (UTI89_C2826).
2) Xanthosine 5'-phosphate => GMP. ATP + Xanthosine 5'-phosphate + Ammonia <=> AMP + Diphosphate + GMP (R01230, EC 6.3.5.2). Catalysed by GMP synthase (glutamine-hydrolysing): guaA (UTI89_C2825). Alternatively: ATP + Xanthosine 5'-phosphate + L-Glutamine + H2O <=> AMP + Diphosphate + GMP + L-Glutamate (R01231, EC 6.3.5.2). Catalysed by GMP synthase (glutamine-hydrolysing): guaA.
3) GMP <=> GDP. ATP + GMP <=> ADP + GDP (R00332, EC 2.7.4.8). Catalysed by guanylate kinase: gmk (UTI89_C4193).
4) GDP <=> GTP. ATP + GDP <=> ADP + GTP (R00330, EC 2.7.4.6). Catalysed by nucleoside-diphosphate kinase: ndk.

Reaction sequence 4:
1) UMP <=> UDP. ATP + UMP <=> ADP + UDP (R00158, EC 2.7.4.22). Catalysed by uridylate kinase: pyrH (UTI89_C0186).
2) UDP <=> UTP. ATP + UDP <=> ADP + UTP (R00156, EC 2.7.4.6). Catalysed by nucleoside-diphosphate kinase: ndk.
3) UTP => CTP. ATP + UTP + Ammonia <=> ADP + Orthophosphate + CTP (R00571, EC 6.3.4.2). Catalysed by CTP synthase: pyrG (UTI89_C3149). Alternatively: ATP + UTP + L-Glutamine + H2O <=> ADP + Orthophosphate + CTP + L-Glutamate (R00573, EC 6.3.4.2). Catalysed by CTP synthase: pyrG.
4) CTP <=> CDP. ATP + CDP <=> ADP + CTP (R00570, EC 2.7.4.6). Catalysed by nucleoside-diphosphate kinase: ndk.

Reaction sequence 5 (genes listed for only part of it):
1) AMP => IMP. Reaction R00181. No gene is listed for this step.
2) IMP => Inosine. IMP + H2O <=> Inosine + Orthophosphate (R01126, EC 3.1.3.5, 3.1.3.-). Catalysed by 5'-nucleotidase: nagD (UTI89_C0669); 5'/3'-nucleotidase: surE (UTI89_C3115); 5'-nucleotidase / UDP-sugar diphosphatase: ushA (UTI89_C0508); GMP/IMP 5'-nucleotidase: yrfG (UTI89_C3897).
3) From the substrate of step 1: AMP => Adenosine. AMP + H2O <=> Adenosine + Orthophosphate (R00183, EC 3.1.3.5). Catalysed by 5'-nucleotidase: nagD; 5'/3'-nucleotidase: surE; 5'-nucleotidase / UDP-sugar diphosphatase: ushA.
4) Adenosine => Inosine. Adenosine + H2O <=> Inosine + Ammonia (R01560, EC 3.5.4.4). Catalysed by adenosine deaminase: add (UTI89_C1811); purine-nucleoside/S-methyl-5'-thioadenosine phosphorylase / adenosine deaminase: yfiH (UTI89_C2926).
5) Inosine <=> Hypoxanthine. Inosine + Orthophosphate <=> Hypoxanthine + alpha-D-Ribose 1-phosphate (R01863, EC 2.4.2.1). Catalysed by purine-nucleoside phosphorylase: xapA (UTI89_C2739); purine-nucleoside phosphorylase: deoD (UTI89_C5155); purine-nucleoside/S-methyl-5'-thioadenosine phosphorylase / adenosine deaminase: yfiH; purine/pyrimidine-nucleoside phosphorylase: yaiE (UTI89_C0411).
6) Hypoxanthine => Xanthine. Hypoxanthine + NAD+ + H2O <=> Xanthine + NADH + H+ (R01768, EC 1.17.1.4). Catalysed by xanthine dehydrogenase molybdenum-binding subunit: UTI89_C3251; xanthine dehydrogenase FAD-binding subunit: ygeT (UTI89_C3252); xanthine dehydrogenase iron-sulfur-binding subunit: UTI89_C3253.
7) Xanthine => Urate. Xanthine + NAD+ + H2O <=> Urate + NADH + H+ (R02103, EC 1.17.1.4). Catalysed by xanthine dehydrogenase molybdenum-binding subunit: UTI89_C3251; xanthine dehydrogenase FAD-binding subunit: ygeT; xanthine dehydrogenase iron-sulfur-binding subunit: UTI89_C3253.

Reaction sequence 6:
1) IMP => N6-(1,2-Dicarboxyethyl)-AMP. GTP + IMP + L-Aspartate <=> GDP + Orthophosphate + N6-(1,2-Dicarboxyethyl)-AMP (R01135, EC 6.3.4.4). Catalysed by adenylosuccinate synthase: purA (UTI89_C4777).
2) N6-(1,2-Dicarboxyethyl)-AMP => AMP. N6-(1,2-Dicarboxyethyl)-AMP <=> Fumarate + AMP (R01083, EC 4.3.2.2). Catalysed by adenylosuccinate lyase: purB (UTI89_C1260).
3) AMP <=> ADP. ATP + AMP <=> 2 ADP (R00127, EC 2.7.4.3). Catalysed by adenylate kinase: adk (UTI89_C0502).
4) ADP <=> ATP. ATP + NDP <=> ADP + Nucleoside triphosphate (R00331, EC 2.7.4.6). Catalysed by nucleoside-diphosphate kinase: ndk.

Reaction sequence 7:
1) GMP => Guanosine. GMP + H2O <=> Guanosine + Orthophosphate (R01227, EC 3.1.3.5, 3.1.3.-). Catalysed by 5'-nucleotidase: nagD; 5'/3'-nucleotidase: surE; 5'-nucleotidase / UDP-sugar diphosphatase: ushA; GMP/IMP 5'-nucleotidase: yrfG.
2) Guanosine <=> Guanine. Guanosine + Orthophosphate <=> Guanine + alpha-D-Ribose 1-phosphate (R02147, EC 2.4.2.1). Catalysed by purine-nucleoside phosphorylase: xapA; purine-nucleoside phosphorylase: deoD; purine-nucleoside/S-methyl-5'-thioadenosine phosphorylase / adenosine deaminase: yfiH; purine/pyrimidine-nucleoside phosphorylase: yaiE.
3) Guanine => Xanthine. Guanine + H2O <=> Xanthine + Ammonia (R01676, EC 3.5.4.3). Catalysed by guanine deaminase: ygfP (UTI89_C3268).
4) Xanthine => Urate. Reaction R02103 (UTI89_C3251, ygeT, UTI89_C3253), as in step 7 of reaction sequence 5.

Further reactions:
* AMP => Adenine. AMP + H2O <=> Adenine + D-Ribose 5-phosphate (R00182, EC 3.2.2.4). Catalysed by AMP nucleosidase: amn (UTI89_C2195); pyrimidine/purine-5'-nucleotide nucleosidase: ygdH (UTI89_C3165).
* Adenine <=> AMP. AMP + Diphosphate <=> Adenine + 5-Phospho-alpha-D-ribose 1-diphosphate (R00190, EC 2.4.2.7). Catalysed by adenine phosphoribosyltransferase: apt (UTI89_C0496).
* Adenine => Hypoxanthine. Adenine + H2O <=> Hypoxanthine + Ammonia (R01244, EC 3.5.4.2). Catalysed by adenine deaminase: yicP (UTI89_C4221).
* Hypoxanthine => IMP. IMP + Diphosphate <=> Hypoxanthine + 5-Phospho-alpha-D-ribose 1-diphosphate (R01132, EC 2.4.2.8). Catalysed by hypoxanthine phosphoribosyltransferase: hpt (UTI89_C0138).
* GMP => IMP. IMP + Ammonia + NADP+ <=> GMP + NADPH + H+ (R01134, EC 1.7.1.7). Catalysed by GMP reductase: guaC (UTI89_C0112).
* dGTP => Deoxyguanosine. dGTP + H2O <=> Deoxyguanosine + Triphosphate (R01856, EC 3.1.5.1). Catalysed by dGTPase: dgt (UTI89_C0176).
* dGMP => Deoxyguanosine. dGMP + H2O <=> Deoxyguanosine + Orthophosphate (R01968, EC 3.1.3.5, 3.1.3.89). Catalysed by 5'-nucleotidase: nagD; 5'/3'-nucleotidase: surE; 5'-nucleotidase: yfdR1 (UTI89_C3007), yfdR2 (UTI89_C5091); 5'-deoxynucleotidase: yfbR (UTI89_C2573); 5'-nucleotidase / UDP-sugar diphosphatase: ushA.
* Deoxyguanosine <=> Guanine. Deoxyguanosine + Orthophosphate <=> Guanine + 2-Deoxy-D-ribose 1-phosphate (R01969, EC 2.4.2.1). Catalysed by purine-nucleoside phosphorylase: xapA; purine-nucleoside phosphorylase: deoD.
* Guanine => GMP. GMP + Diphosphate <=> Guanine + 5-Phospho-alpha-D-ribose 1-diphosphate (R01229, EC 2.4.2.22, 2.4.2.8). Catalysed by hypoxanthine phosphoribosyltransferase: hpt; xanthine phosphoribosyltransferase: gpt (UTI89_C0278).
* dGMP <=> dGDP. ATP + dGMP <=> ADP + dGDP (R02090, EC 2.7.4.8). Catalysed by guanylate kinase: gmk.
* CMP => Cytosine. CMP + H2O <=> Cytosine + D-Ribose 5-phosphate (R00510, EC 3.2.2.10). Catalysed by pyrimidine/purine-5'-nucleotide nucleosidase: ygdH.
* Cytosine => Uracil. Cytosine + H2O <=> Uracil + Ammonia (R00974, EC 3.5.4.1). Catalysed by cytosine/creatinine deaminase: codA (UTI89_C0368).
* Uracil => UMP. UMP + Diphosphate <=> Uracil + 5-Phospho-alpha-D-ribose 1-diphosphate (R00966, EC 2.4.2.9). Catalysed by uracil phosphoribosyltransferase: upp (UTI89_C2814).
* UMP => Uridine. UMP + H2O <=> Uridine + Orthophosphate (R00963, EC 3.1.3.5, 3.1.3.-). Catalysed by 5'-nucleotidase: nagD; 5'/3'-nucleotidase: surE; pyrimidine 5'-nucleotidase: yjjG (UTI89_C5083); 5'-nucleotidase / UDP-sugar diphosphatase: ushA.
* Uridine => UMP. ATP + Uridine <=> ADP + UMP (R00964, EC 2.7.1.48). Catalysed by uridine kinase: udk (UTI89_C2342).
* UMP => Uracil. UMP + H2O <=> Uracil + D-Ribose 5-phosphate (R12955, EC 3.2.2.10). Catalysed by pyrimidine/purine-5'-nucleotide nucleosidase: ygdH.
* Uridine => UMP. GTP + Uridine <=> GDP + UMP (R00968, EC 2.7.1.48). Catalysed by uridine kinase: udk.
* Uridine => Uracil. Uridine + H2O <=> Uracil + D-Ribose (R01080, EC 3.2.2.8). Catalysed by pyrimidine-specific ribonucleoside hydrolase: ybeK (UTI89_C0647); ribosylpyrimidine nucleosidase: yeiK (UTI89_C2436); non-specific riboncleoside hydrolase: yaaF (UTI89_C0032).
* Uridine <=> Uracil. Uridine + Orthophosphate <=> Uracil + alpha-D-Ribose 1-phosphate (R01876, EC 2.4.2.2, 2.4.2.3). Catalysed by uridine phosphorylase: udp (UTI89_C4411); purine/pyrimidine-nucleoside phosphorylase: yaiE.
* CMP => Cytidine. CMP + H2O <=> Cytidine + Orthophosphate (R00511, EC 3.1.3.5, 3.1.3.-). Catalysed by 5'-nucleotidase: nagD; 5'/3'-nucleotidase: surE; pyrimidine 5'-nucleotidase: yjjG; 5'-nucleotidase / UDP-sugar diphosphatase: ushA.
* Cytidine => CMP. ATP + Cytidine <=> ADP + CMP (R00513, EC 2.7.1.48). Catalysed by uridine kinase: udk.
* CMP <=> CDP. ATP + CMP <=> ADP + CDP (R00512, EC 2.7.4.25). Catalysed by CMP/dCMP kinase: cmk (UTI89_C0981).
* Cytidine => CMP. GTP + Cytidine <=> GDP + CMP (R00517, EC 2.7.1.48). Catalysed by uridine kinase: udk.
* Cytidine => Uridine. Cytidine + H2O <=> Uridine + Ammonia (R01878, EC 3.5.4.5). Catalysed by cytidine deaminase: cdd (UTI89_C2416).
* Cytidine => Cytosine. Cytidine + H2O <=> Cytosine + D-Ribose (R02137, EC 3.2.2.8). Catalysed by pyrimidine-specific ribonucleoside hydrolase: ybeK; ribosylpyrimidine nucleosidase: yeiK; non-specific riboncleoside hydrolase: yaaF.
* Cytidine <=> Cytosine. Cytidine + Orthophosphate <=> Cytosine + alpha-D-Ribose 1-phosphate (R02296, EC 2.4.2.2). Catalysed by purine/pyrimidine-nucleoside phosphorylase: yaiE.
* dCTP => dCMP. dCTP + H2O <=> dCMP + Diphosphate (R01668, EC 3.6.1.65). Catalysed by (d)CTP diphosphatase: ynjG (UTI89_C1955).
* dUMP => dUDP. ATP + dUMP <=> ADP + dUDP (R02098, EC 2.7.4.9). Catalysed by dTMP kinase: tmk.
* dUMP => Deoxyuridine. dUMP + H2O <=> Deoxyuridine + Orthophosphate (R02102, EC 3.1.3.5, 3.1.3.89, 3.1.3.-). Catalysed by 5'-nucleotidase: nagD; 5'/3'-nucleotidase: surE; 5'-nucleotidase: yfdR1, yfdR2; 5'-deoxynucleotidase: yfbR; pyrimidine 5'-nucleotidase: yjjG; 5'-nucleotidase / UDP-sugar diphosphatase: ushA.
* Deoxyuridine => dUMP. ATP + Deoxyuridine <=> ADP + dUMP (R02099, EC 2.7.1.21). Catalysed by thymidine kinase: tdk (UTI89_C1436).
* dCMP => Deoxycytidine. dCMP + H2O <=> Deoxycytidine + Orthophosphate (R01664, EC 3.1.3.5, 3.1.3.89, 3.1.3.-). Catalysed by 5'-nucleotidase: nagD; 5'/3'-nucleotidase: surE; 5'-nucleotidase: yfdR1, yfdR2; 5'-deoxynucleotidase: yfbR; pyrimidine 5'-nucleotidase: yjjG; 5'-nucleotidase / UDP-sugar diphosphatase: ushA.
* dCMP <=> dCDP. ATP + dCMP <=> ADP + dCDP (R01665, EC 2.7.4.25). Catalysed by CMP/dCMP kinase: cmk.
* Deoxycytidine => Deoxyuridine. Deoxycytidine + H2O <=> Deoxyuridine + Ammonia (R02485, EC 3.5.4.5). Catalysed by cytidine deaminase: cdd.
* dCTP => dUTP. dCTP + H2O <=> dUTP + Ammonia (R02325, EC 3.5.4.13). Catalysed by dCTP deaminase: dcd (UTI89_C2341).
* dTMP => Thymidine. dTMP + H2O <=> Thymidine + Orthophosphate (R01569, EC 3.1.3.5, 3.1.3.89, 3.1.3.-). Catalysed by 5'-nucleotidase: nagD; 5'/3'-nucleotidase: surE; 5'-nucleotidase: yfdR1, yfdR2; 5'-deoxynucleotidase: yfbR; pyrimidine 5'-nucleotidase: yjjG; 5'-nucleotidase / UDP-sugar diphosphatase: ushA.
* Thymidine => dTMP. ATP + Thymidine <=> ADP + dTMP (R01567, EC 2.7.1.21). Catalysed by thymidine kinase: tdk.
* dTMP => Thymine. dTMP + H2O <=> Thymine + 2-Deoxy-D-ribose 1-phosphate (R12956, EC 3.2.2.10). Catalysed by pyrimidine/purine-5'-nucleotide nucleosidase: ygdH.
* Thymidine <=> Thymine. Thymidine + Orthophosphate <=> Thymine + 2-Deoxy-D-ribose 1-phosphate (R01570, EC 2.4.2.2, 2.4.2.4). Catalysed by thymidine phosphorylase: deoA (UTI89_C5153); purine/pyrimidine-nucleoside phosphorylase: yaiE.
* dTTP => dTMP. dTTP + H2O <=> dTMP + Diphosphate (R11323, EC 3.6.1.9, 3.6.1.-). Catalysed by nucleoside triphosphate diphosphatase: mazG (UTI89_C3150); nucleoside triphosphate pyrophosphatase: yhdE (UTI89_C3678).
* Inosine <=> IMP. ATP + Inosine <=> ADP + IMP (R01131, EC 2.7.1.73). Catalysed by inosine kinase: gsk (UTI89_C0505).
* Adenosine <=> Adenine. Adenosine + Orthophosphate <=> Adenine + alpha-D-Ribose 1-phosphate (R01561, EC 2.4.2.1). Catalysed by purine-nucleoside phosphorylase: xapA; purine-nucleoside phosphorylase: deoD; purine-nucleoside/S-methyl-5'-thioadenosine phosphorylase / adenosine deaminase: yfiH; purine/pyrimidine-nucleoside phosphorylase: yaiE.
* Xanthine => Xanthosine 5'-phosphate. Xanthosine 5'-phosphate + Diphosphate <=> Xanthine + 5-Phospho-alpha-D-ribose 1-diphosphate (R02142, EC 2.4.2.22, 2.4.2.8). Catalysed by hypoxanthine phosphoribosyltransferase: hpt; xanthine phosphoribosyltransferase: gpt.
* Xanthosine 5'-phosphate => Xanthosine. Xanthosine 5'-phosphate + H2O <=> Xanthosine + Orthophosphate (R02719, EC 3.1.3.5). Catalysed by 5'-nucleotidase: nagD; 5'/3'-nucleotidase: surE; 5'-nucleotidase / UDP-sugar diphosphatase: ushA.
* Xanthosine <=> Xanthine. Xanthosine + Orthophosphate <=> Xanthine + alpha-D-Ribose 1-phosphate (R02297, EC 2.4.2.1). Catalysed by purine-nucleoside phosphorylase: xapA; purine-nucleoside phosphorylase: deoD; purine/pyrimidine-nucleoside phosphorylase: yaiE.
* ATP => AMP. ATP + H2O <=> AMP + Diphosphate (R00087, EC 3.6.1.9). Catalysed by nucleoside triphosphate diphosphatase: mazG.
* ATP => dATP. ATP + Formate <=> dATP + CO2 + H2O (R11634, EC 1.1.98.6). Catalysed by ribonucleoside-triphosphate reductase (formate): nrdD (UTI89_C4842).
* GTP => GMP. GTP + H2O <=> GMP + Diphosphate (R00426, EC 3.6.1.9). Catalysed by nucleoside triphosphate diphosphatase: mazG.
* GTP => dGTP. GTP + Formate <=> dGTP + CO2 + H2O (R11633, EC 1.1.98.6). Catalysed by ribonucleoside-triphosphate reductase (formate): nrdD.
* UTP => UMP. UTP + H2O <=> UMP + Diphosphate (R00662, EC 3.6.1.9, 3.6.1.-). Catalysed by nucleoside triphosphate diphosphatase: mazG; nucleoside triphosphate pyrophosphatase: yhdE; UTP pyrophosphatase: ygjP (UTI89_C3523).
* UTP => dUTP. UTP + Formate <=> dUTP + CO2 + H2O (R11635, EC 1.1.98.6). Catalysed by ribonucleoside-triphosphate reductase (formate): nrdD.
* CTP => CMP. CTP + H2O <=> CMP + Diphosphate (R00515, EC 3.6.1.65, 3.6.1.9, 3.6.1.-). Catalysed by nucleoside triphosphate diphosphatase: mazG; nucleoside triphosphate pyrophosphatase: yhdE; (d)CTP diphosphatase: ynjG.
* CTP => dCTP. CTP + Formate <=> dCTP + CO2 + H2O (R11636, EC 1.1.98.6). Catalysed by ribonucleoside-triphosphate reductase (formate): nrdD.
* Guanosine <=> GMP. ATP + Guanosine <=> ADP + GMP (R01228, EC 2.7.1.73). Catalysed by inosine kinase: gsk.
* XTP => Xanthosine 5'-phosphate. XTP + H2O <=> Xanthosine 5'-phosphate + Diphosphate (R02720, EC 3.6.1.66). Catalysed by XTP/dITP diphosphohydrolase: yggV (UTI89_C3343).
* dIDP <=> dITP. ATP + dIDP <=> ADP + dITP (R03530, EC 2.7.4.6). Catalysed by nucleoside-diphosphate kinase: ndk.
* dITP => 2'-Deoxyinosine 5'-phosphate. dITP + H2O <=> 2'-Deoxyinosine 5'-phosphate + Diphosphate (R03531, EC 3.6.1.66). Catalysed by XTP/dITP diphosphohydrolase: yggV.
* 2'-Deoxyinosine 5'-phosphate => Deoxyinosine. 2'-Deoxyinosine 5'-phosphate + H2O <=> Deoxyinosine + Orthophosphate (R12958, EC 3.1.3.5, 3.1.3.89). Catalysed by 5'-nucleotidase: nagD; 5'/3'-nucleotidase: surE; 5'-nucleotidase: yfdR1, yfdR2; 5'-deoxynucleotidase: yfbR; 5'-nucleotidase / UDP-sugar diphosphatase: ushA.
* Deoxyinosine <=> Hypoxanthine. Deoxyinosine + Orthophosphate <=> Hypoxanthine + 2-Deoxy-D-ribose 1-phosphate (R02748, EC 2.4.2.1). Catalysed by purine-nucleoside phosphorylase: xapA; purine-nucleoside phosphorylase: deoD.
* XTP => XDP. XTP + H2O <=> XDP + Orthophosphate (R12589, EC 3.6.1.73). Catalysed by inosine/xanthosine triphosphatase: yjjX (UTI89_C5167).
* ITP => IDP. ITP + H2O <=> IDP + Orthophosphate (R00719, EC 3.6.1.73). Catalysed by inosine/xanthosine triphosphatase: yjjX.
* IDP <=> ITP. ATP + IDP <=> ADP + ITP (R00722, EC 2.7.4.6). Catalysed by nucleoside-diphosphate kinase: ndk.
* dAMP <=> dADP. ATP + dAMP <=> ADP + dADP (R01547, EC 2.7.4.3). Catalysed by adenylate kinase: adk.
* dAMP => Deoxyadenosine. dAMP + H2O <=> Deoxyadenosine + Orthophosphate (R02088, EC 3.1.3.5, 3.1.3.89). Catalysed by 5'-nucleotidase: nagD; 5'/3'-nucleotidase: surE; 5'-nucleotidase: yfdR1, yfdR2; 5'-deoxynucleotidase: yfbR; 5'-nucleotidase / UDP-sugar diphosphatase: ushA.
* Deoxyadenosine => Deoxyinosine. Deoxyadenosine + H2O <=> Deoxyinosine + Ammonia (R02556, EC 3.5.4.4). Catalysed by adenosine deaminase: add.
* Deoxyadenosine <=> Adenine. Deoxyadenosine + Orthophosphate <=> Adenine + 2-Deoxy-D-ribose 1-phosphate (R02557, EC 2.4.2.1). Catalysed by purine-nucleoside phosphorylase: xapA; purine-nucleoside phosphorylase: deoD.

This pathway is Nucleotide metabolism - Escherichia coli O18:K1:H7 UTI89 (UPEC).
KEGG pathway eci01232
Class: Pathway map

Modules complete in this genome:
* Adenine ribonucleotide biosynthesis, IMP => ADP,ATP (M00049)
* Guanine ribonucleotide biosynthesis, IMP => GDP,GTP (M00050)
* Pyrimidine ribonucleotide biosynthesis, UMP => UDP/UTP,CDP/CTP (M00052)
* Deoxyribonucleotide biosynthesis, ADP/GDP/CDP/UDP => dATP/dGTP/dCTP/dUTP (M00053)
* Pyrimidine deoxyribonucleotide biosynthesis, UDP => dTTP (M00938)
* Guanine ribonucleotide degradation, GMP => Urate (M00959)
* Adenine ribonucleotide degradation, AMP => Urate (M00958)
